One subsystem of AGORA2 Staphylococcus aureus subsp aureus CGS01, a genome-scale metabolic model of Staphylococcus aureus subsp aureus CGS01, version 2.01: 3 reactions and 1 gene.

1. Myo-Inositol 1-Phosphatase, EC 3.1.3.25
   H2O + 1D-myo-inositol 1-phosphate(2-) -> myo-inositol + phosphate  (cytosol)
   Genes: CGSSA01_RS28445

2. Myo-Inositol 3-Phosphatase, EC 3.1.3.25
   H2O + 1D-myo-inositol 3-phosphate(2-) -> myo-inositol + phosphate  (cytosol)
   Genes: CGSSA01_RS28445

3. Myo-Inositol 4-Phosphatase, EC 3.1.3.25
   H2O + 1D-myo-inositol 4-phosphate(2-) -> myo-inositol + phosphate  (cytosol)
   Genes: CGSSA01_RS28445

Subsystem: Inositol phosphate metabolism